Lysine biosynthesis in an organism or community that the file does not name
Subsystem of Cellulomonas_SEED_model (itsamit/GCM), a genome-scale metabolic model of an organism or community that the file does not name. It holds 8 reactions and 4 genes.
The model file names no subsystems; reactions are grouped by the subsystem or pathway that their identifiers have in BiGG, VMH, KEGG or MetaCyc, so a group may be only a fragment of its pathway.

reaction | equation | compartment | EC | gene rule | PMID
rxn03012_c0: rxn03012 | L-2-Amino-6-oxopimelate -> H2O + H+ + tetrahydrodipicolinate | cytosol_0 | 3.5.99.- | unknown gene | -
rxn03031_c0: Succinyl CoA 2 3 4 5 tetrahydropyridine 2 6 dicarboxylate N succinyltransferase | CoA + N-Succinyl-L-2-amino-6-oxopimelate -> H2O + Succinyl-CoA + tetrahydrodipicolinate | cytosol_0 | 2.3.1.117 | fig|6666666.1000126.peg.74 or fig|6666666.1000126.peg.74 | -
rxn01973_c0: N-Succinyl-LL-2,6-diaminoheptanedioate amidohydrolase | H2O + N-Succinyl-L-2,6-diaminopimelate <-> Succinate + LL-2,6-Diaminopimelate | cytosol_0 | 3.5.1.18 | fig|6666666.1000126.peg.76 | -
rxn01974_c0: LL-2,6-Diaminoheptanedioate 2-epimerase | LL-2,6-Diaminopimelate <-> meso-2,6-Diaminopimelate | cytosol_0 | 5.1.1.7 | fig|6666666.1000126.peg.645 | -
rxn00313_c0: meso 2 6 diaminoheptanedioate carboxy lyase L lysine forming | H+ + meso-2,6-Diaminopimelate -> CO2 + L-Lysine | cytosol_0 | 4.1.1.20 | fig|6666666.1000126.peg.163 | -
rxn02011_c0: UDP N acetylmuramoyl L alanyl D glutamate L meso 2 6 diaminoheptanedioate gamma ligase ADP forming | ATP + UDP-N-acetylmuramoyl-L-alanyl-D-glutamate + meso-2,6-Diaminopimelate -> H+ + ADP + Phosphate + UDP-N-acetylmuramoyl-L-alanyl-D-gamma-glutamyl-meso-2-6-diaminopimelate | cytosol_0 | 6.3.2.13 | unknown gene | -
rxn03164_c0: UDP N acetylmuramoyl L alanyl D glutamyl meso 2 6 diaminoheptanedioate D alanyl D alanine ligaseADP forming | ATP + Ala-Ala + UDP-N-acetylmuramoyl-L-alanyl-D-gamma-glutamyl-meso-2-6-diaminopimelate -> H+ + ADP + Phosphate + UDP-N-acetylmuramoyl-L-alanyl-D-glutamyl-6-carboxy-L-lysyl-D-alanyl- | cytosol_0 | 6.3.2.10, 6.3.2.15 | unknown gene | -
rxn02929_c0: 2,3,4,5-Tetrahydrodipicolinate:NADP+ oxidoreductase | Dihydrodipicolinate + H+ + NADPH -> tetrahydrodipicolinate + NADP | cytosol_0 | 1.3.1.26 | unknown gene | -

Genes: fig|6666666.1000126.peg.645, fig|6666666.1000126.peg.163, fig|6666666.1000126.peg.74, fig|6666666.1000126.peg.76